vanchrobactin biosynthesis in an organism or community that the file does not name
Subsystem of GCA_000742135.1 (dienerlab/2026_strain_course), a genome-scale metabolic model of an organism or community that the file does not name. It holds 3 reactions and 2 genes.

- ATP + L-Serine => PPi + (L-Seryl)adenylate in the cytosol. rxn00418 (EC 2.7.7.-), no gene assigned.
- ATP + 2,3-Dihydroxybenzoate => PPi + (2,3-Dihydroxybenzoyl)adenylate in the cytosol. ATP:2,3-dihydroxybenzoate adenylyltransferase (EC 2.7.7.58), encoded by KN046818_1_1099 or KN046818_1_2845.
- H+ + ATP + L-Serine => PPi + L-seryl-AMP in the cytosol. (L-seryl)adenylate synthase, no gene assigned.